Path2Models BMID000000141668: Limonene and pinene degradation
Organism: Cellulophaga algicola (strain DSM 14237 / IC166 / ACAM 630)
1 reaction and 2 genes.
The model assigns no subsystems; reactions are grouped by the KEGG pathway of their KEGG reaction, so a group may be only a fragment of its pathway. Arrows are two-way because the pipeline did not curate directions.

reaction | equation | compartment | EC | gene rule | PMID
Aldehyde:NAD+ oxidoreductase | H2O + perillyl aldehyde + NAD(+) ⇌ 2 H(+) + NADH(2-) + perillate | intracellular | 1.2.1.3 | Celal_1230 or Celal_3659 | -

Genes: Celal_1230, Celal_3659